Cardiolipin Biosynthesis CL(10:0/14:0/22:0/i-24:0) (SMP0177592, PW179284)

Organism: Homo sapiens
Category: Metabolic

Summary:
Cardiolipin (CL) is an important component of the inner mitochondrial membrane where it constitutes about 20% of the total lipid composition. It is essential for the optimal function of numerous enzymes that are involved in mitochondrial energy metabolism (Wikipedia). Cardiolipin biosynthesis occurs mainly in the mitochondria, but there also exists an alternative synthesis route for CDP-diacylglycerol that takes place in the endoplasmic reticulum. This second route may supplement this pathway. All membrane-localized enzymes are coloured dark green in the image. First, dihydroxyacetone phosphate (or glycerone phosphate) from glycolysis is used by the cytosolic enzyme glycerol-3-phosphate dehydrogenase [NAD(+)] to synthesize sn-glycerol 3-phosphate. Second, the mitochondrial outer membrane enzyme glycerol-3-phosphate acyltransferase esterifies an acyl-group to the sn-1 position of sn-glycerol 3-phosphate to form 1-acyl-sn-glycerol 3-phosphate (lysophosphatidic acid or LPA). Third, the enzyme 1-acyl-sn-glycerol-3-phosphate acyltransferase converts LPA into phosphatidic acid (PA or 1,2-diacyl-sn-glycerol 3-phosphate) by esterifying an acyl-group to the sn-2 position of the glycerol backbone. PA is then transferred to the inner mitochondrial membrane to continue cardiolipin synthesis. Fourth, magnesium-dependent phosphatidate cytidylyltransferase catalyzes the conversion of PA into CDP-diacylglycerol. Fifth, CDP-diacylglycerol--glycerol-3-phosphate 3-phosphatidyltransferase synthesizes phosphatidylglycerophosphate (PGP). Sixth, phosphatidylglycerophosphatase and protein-tyrosine phosphatase dephosphorylates PGP to form phosphatidylglycerol (PG). Last, cardiolipin synthase catalyzes the synthesis of cardiolipin by transferring a phosphatidyl group from a second CDP-diacylglycerol to PG. It requires a divalent metal cation cofactor.

References:
PMID 16678169, PMID 21173190, PMID 22409430, PMID 18238778, PMID 24549054, PMID 7772607, PMID 14702039, PMID 17974005